One subsystem of filtered-Reactions.tbl (DriesClose/Validation-PaRMMoSaHN), a genome-scale metabolic model of an organism or community that the file does not name: 15 reactions and 3 genes.

reaction | equation | compartment | EC | gene rule | PMID
Adenosine:phosphate alpha-D-ribosyltransferase | Phosphate + Adenosine ⇌ Adenine + Ribose 1-phosphate | cytosol | 2.4.2.1 | MAHDIM_05750 | -
Deoxyadenosine:orthophosphate ribosyltransferase | Phosphate + Deoxyadenosine ⇌ Adenine + deoxyribose-1-phosphate | cytosol | 2.4.2.1 | MAHDIM_05750 | -
Deoxyguanosine:orthophosphate ribosyltransferase | Phosphate + Deoxyguanosine ⇌ Guanine + deoxyribose-1-phosphate | cytosol | 2.4.2.2, 2.4.2.4 | MAHDIM_05750 or MAHDIM_07850 | -
guanosine:phosphate alpha-D-ribosyltransferase | Phosphate + Guanosine ⇌ Ribose 1-phosphate + Guanine | cytosol | 2.4.2.1 | MAHDIM_05750 | -
inosine:phosphate alpha-D-ribosyltransferase | Phosphate + Inosine ⇌ Ribose 1-phosphate + HYXN | cytosol | 2.4.2.1 | MAHDIM_05750 | -
Deoxyinosine:orthophosphate ribosyltransferase | Phosphate + Deoxyinosine ⇌ HYXN + deoxyribose-1-phosphate | cytosol | 2.4.2.2, 2.4.2.4 | MAHDIM_05750 or MAHDIM_07850 | -
deoxyuridine:orthophosphate 2-deoxy-D-ribosyltransferase | Phosphate + Deoxyuridine ⇌ Uracil + deoxyribose-1-phosphate | cytosol | 2.4.2.2, 2.4.2.4 | MAHDIM_05750 or MAHDIM_07850 | -
purine-nucleoside:phosphate ribosyltransferase | Phosphate + Nebularine ⇌ Ribose 1-phosphate + Purine | cytosol | 2.4.2.1 | MAHDIM_05750 | -
1,2-Ethanediol:NAD+ oxidoreductase | NAD + 1,2-Ethanediol ⇌ H+ + NADH + Glycolaldehyde | cytosol | 1.1.1.77 | MAHDIM_12250 | -
Propane-1,2-diol:NAD+ oxidoreductase | NAD + 1,2-Propanediol ⇌ H+ + NADH + L-Lactaldehyde | cytosol | 1.1.1.77 | MAHDIM_12250 | -
(S)-Propane-1,2-diol:NAD+ oxidoreductase | NAD + (2S)-propane-1,2-diol ⇌ H+ + NADH + L-Lactaldehyde | cytosol | 1.1.1.77 | MAHDIM_12250 | -
N-Ribosylnicotinamide:orthophosphate ribosyltransferase | Phosphate + N-Ribosylnicotinamide → H+ + Ribose 1-phosphate + Nicotinamide | cytosol | 2.4.2.1 | MAHDIM_05750 | -
Nicotinate D-ribonucleoside:orthophosphate ribosyltransferase | Phosphate + Nicotinate D-ribonucleoside → H+ + Ribose 1-phosphate + Niacin | cytosol | 2.4.2.1 | MAHDIM_05750 | -
Xanthosine:orthophosphate ribosyltransferase | Phosphate + Xanthosine → Ribose 1-phosphate + XAN | cytosol | 2.4.2.1 | MAHDIM_05750 | -
(R)-Propane-1,2-diol:NAD+ oxidoreductase | NAD + (R)-1,2-Propanediol ⇌ H+ + NADH + D-Lactaldehyde | cytosol | 1.1.1.77 | MAHDIM_12250 | -

Genes: MAHDIM_05750, MAHDIM_12250, MAHDIM_07850

Subsystem: PWY-8440